One subsystem of ModelinRefCondition_phllqne_c (bgoli/cbmpy-dev), a genome-scale metabolic model of an organism or community that the file does not name: 19 reactions.
The model file names no subsystems; reactions are grouped by the subsystem or pathway that their identifiers have in BiGG, VMH, KEGG or MetaCyc, so a group may be only a fragment of its pathway.

- 2-Oxoglutarate + L-Tyrosine <=> 3-(4-Hydroxyphenyl)pyruvate + L-Glutamate in the cytosol. tyrosine transaminase (EC 2.6.1.1, 2.6.1.5, 2.6.1.57), no gene assigned.
- 2-Oxoglutarate + L-Phenylalanine <=> L-Glutamate + Phenylpyruvate in the cytosol. phenylalanine transaminase (EC 2.6.1.1, 2.6.1.5, 2.6.1.57), no gene assigned.
- ATP + Shikimate => ADP + H+ + Shikimate 5-phosphate in the cytosol. shikimate kinase (EC 2.7.1.71), no gene assigned.
- 5-O-(1-Carboxyvinyl)-3-phosphoshikimate => Phosphate + chorismate in the cytosol. chorismate synthase (EC 4.2.3.5), no gene assigned.
- L-Glutamine + chorismate => H+ + L-Glutamate + Pyruvate + Anthranilate in the cytosol. anthranilate synthase (EC 4.1.3.27), no gene assigned.
- 5-Phospho-alpha-D-ribose 1-diphosphate + Anthranilate => Diphosphate + N-(5-Phospho-D-ribosyl)anthranilate in the cytosol. anthranilate phosphoribosyltransferase (EC 2.4.2.18), no gene assigned.
- N-(5-Phospho-D-ribosyl)anthranilate => 1-(2-Carboxyphenylamino)-1-deoxy-D-ribulose 5-phosphate in the cytosol. phosphoribosylanthranilate isomerase (irreversible) (EC 5.3.1.24), no gene assigned.
- H+ + 1-(2-Carboxyphenylamino)-1-deoxy-D-ribulose 5-phosphate => CO2 + H2O + C'-(3-Indolyl)-glycerol 3-phosphate in the cytosol. indole-3-glycerol-phosphate synthase (EC 4.1.1.48), no gene assigned.
- C'-(3-Indolyl)-glycerol 3-phosphate => Glyceraldehyde 3-phosphate + Indole in the cytosol. Tryptophan synthase (indoleglycerol phosphate) (EC 4.1.2.8, 4.2.1.20), no gene assigned.
- Indole + L-Serine <=> L-Tryptophan + H2O in the cytosol. Tryptophan synthase (indole) (EC 4.2.1.122, 4.2.1.20), no gene assigned.
- L-Serine + C'-(3-Indolyl)-glycerol 3-phosphate => H2O + Glyceraldehyde 3-phosphate + L-Tryptophan in the cytosol. tryptophan synthase (indoleglycerol phosphate) (EC 4.2.1.20), no gene assigned.
- chorismate => Prephenate in the cytosol. chorismate mutase (EC 5.4.99.5), no gene assigned.
- H+ + Prephenate => CO2 + H2O + Phenylpyruvate in the cytosol. prephenate dehydratase (EC 4.2.1.51, 4.2.1.91), no gene assigned.
- Nicotinamide adenine dinucleotide + Prephenate => Nicotinamide adenine dinucleotide - reduced + 3-(4-Hydroxyphenyl)pyruvate + CO2 in the cytosol. prephenate dehydrogenase (EC 1.3.1.12), no gene assigned.
- H2O + Indole-3-acetamide => Ammonium + Indole-3-acetate in the cytosol. amidase (EC 3.5.1.4), no gene assigned.
- H2O + 2-Phenylacetamide => Ammonium + Phenylacetic acid in the cytosol. amidase (EC 3.5.1.11, 3.5.1.4), no gene assigned.
- H2O + D-Erythrose 4-phosphate + Phosphoenolpyruvate => Phosphate + 2-Dehydro-3-deoxy-D-arabino-heptonate 7-phosphate in the cytosol. 3-deoxy-D-arabino-heptulosonate 7-phosphate synthetase (EC 2.5.1.54), no gene assigned.
- 2-Dehydro-3-deoxy-D-arabino-heptonate 7-phosphate => Phosphate + 3-Dehydroquinate in the cytosol. 3-dehydroquinate synthase (EC 4.2.3.4), no gene assigned.
- 3-Dehydroquinate => H2O + 3-Dehydroshikimate in the cytosol. 3-dehydroquinate dehydratase, irreversible (EC 4.2.1.10), no gene assigned.

Subsystem: Tyrosine, Tryptophan, and Phenylalanine Metabolism